miBC2022_Pumilibacter_muris_CLA_AA_M08-draft (thh32/MiMiC2): L-asparagine degradation III (mammalian)
Organism: an organism or community that the file does not name
7 reactions and 3 genes.

- 2-Oxoglutarate + L-Aspartate ⇌ L-Glutamate + Oxaloacetate in the cytosol. L-Aspartate:2-oxoglutarate aminotransferase (EC 2.6.1.1), encoded by NODE_2_length_407529_cov_358.911617_253705_252524 or NODE_3_length_264418_cov_367.729160_204916_205986.
- 2-Oxoglutarate + L-Phenylalanine ⇌ L-Glutamate + Phenylpyruvate in the cytosol. L-Phenylalanine:2-oxoglutarate aminotransferase (EC 2.6.1.1, 2.6.1.57, 2.6.1.27), encoded by NODE_2_length_407529_cov_358.911617_253705_252524 or NODE_2_length_407529_cov_358.911617_192367_191366 or NODE_3_length_264418_cov_367.729160_204916_205986.
- 2-Oxoglutarate + L-Tyrosine ⇌ L-Glutamate + p-hydroxyphenylpyruvate in the cytosol. L-Tyrosine:2-oxoglutarate aminotransferase (EC 2.6.1.1), encoded by NODE_2_length_407529_cov_358.911617_253705_252524 or NODE_2_length_407529_cov_358.911617_192367_191366 or NODE_3_length_264418_cov_367.729160_204916_205986.
- 2-Oxoglutarate + L-Cysteine ⇌ L-Glutamate + Mercaptopyruvate in the cytosol. L-Cysteine:2-oxoglutarate aminotransferase (EC 2.6.1.1), encoded by NODE_2_length_407529_cov_358.911617_253705_252524 or NODE_3_length_264418_cov_367.729160_204916_205986.
- 2-Oxoglutarate + L-Cysteate ⇌ L-Glutamate + 3-Sulfopyruvate in the cytosol. L-Cysteate:2-oxoglutarate aminotransferase (EC 2.6.1.1), encoded by NODE_2_length_407529_cov_358.911617_253705_252524 or NODE_3_length_264418_cov_367.729160_204916_205986.
- 2-Oxoglutarate + 3-Sulfinoalanine ⇌ L-Glutamate + 3-Sulfinopyruvate in the cytosol. 3-Sulfino-L-alanine:2-oxoglutarate aminotransferase (EC 2.6.1.1), encoded by NODE_2_length_407529_cov_358.911617_253705_252524 or NODE_3_length_264418_cov_367.729160_204916_205986.
- 2-Oxoglutarate + (2S,4R)-2-amino-4-hydroxypentanedioate ⇌ L-Glutamate + (2R)-2-hydroxy-4-oxopentanedioate in the cytosol. L-erythro-4-Hydroxyglutamate:2-oxoglutarate aminotransferase (EC 2.6.1.1), encoded by NODE_2_length_407529_cov_358.911617_253705_252524 or NODE_3_length_264418_cov_367.729160_204916_205986.